AGORA2 Shigella dysenteriae CDC 74 1112: Vitamin B12 metabolism
Organism: Shigella dysenteriae CDC 74 1112
15 reactions and 10 genes.

reaction | equation | compartment | EC | gene rule | PMID
adenosylcobinamide-phosphate synthase | adenosyl-cobyric acid + 1-Aminopropan-2-ol + ATP → Adenosyl cobinamide + ADP + proton + hydrogenphosphate | cytosol | 6.3.1.10 | 941429.3.1877.peg | -
Adenosyl cobinamide kinase | Adenosyl cobinamide + ATP → Adenosyl cobinamide phosphate + ADP + proton | cytosol | 2.7.1.156 | SDB_RS14425 | -
Adenosyl cobinamide phosphate guanyltransferase | Adenosyl cobinamide phosphate + GTP + proton → Adenosine-GDP-cobinamide + Diphosphate | cytosol | 2.7.1.156 | 941429.3.1307_35.peg | -
Adenosylcobalamin 5-phosphate synthase | Adenosine-GDP-cobinamide + N1-(alpha-D-ribosyl)-5,6-dimethylbenzimidazole → Adenosylcobalamin + GMP + proton | cytosol | 3.1.3.73 | 941429.3.1306_37.peg | -
Adenosyl cobinamide kinase (GTP) | Adenosyl cobinamide + GTP → Adenosyl cobinamide phosphate + GDP + proton | cytosol | 2.7.1.156 | SDB_RS14425 | -
Cobinamide adenyltransferase | ATP + Cobinamide + proton ⇌ Adenosyl cobinamide + triphosphate(5-) | cytosol | 2.5.1.17 | - | -
adenosylcobinamide-phosphate synthase | adenosyl-cobyric acid + D-1-Aminopropan-2-ol O-phosphate + ATP → Adenosyl cobinamide phosphate + ADP + proton + hydrogenphosphate | cytosol | 6.3.1.10 | 941429.3.1877.peg | -
Oxygen Independent coproporphyrinogen-III oxidase | 2 S-Adenosyl-L-methionine + Coproporphyrinogen III → 2 Carbon dioxide + 2 5-Deoxyadenosine + 2 L-methionine + Protoporphyrinogen IX | cytosol | 1.3.99.22 | SDB_RS08860 | -
protoporphyrinogen oxidase (anaerobic) | 3 Fumarate + Protoporphyrinogen IX → Protoporphyrin + 3 Succinate | cytosol | 1.3.3.4 | SDB_RS16545 | -
cob(I)yrinic acid a,c-diamide adenosyltransferase | ATP + Cob(I)yrinate a,c diamide + proton → Adenosyl cobyrinate diamide + triphosphate(5-) | cytosol | 2.5.1.17 | 941429.3.843_29.peg | -
alpha-ribazole 5-phosphate phosphatase | N1-(5-Phospho-alpha-D-ribosyl)-5,6-dimethylbenzimidazole + Water → hydrogenphosphate + N1-(alpha-D-ribosyl)-5,6-dimethylbenzimidazole | cytosol | 3.1.3.- | SDB_RS09970 | -
S adenosyl L methionine uroporphyrinogen III C methyltransferase | S-Adenosyl-L-methionine + Uroporphyrinogen III ⇌ S-Adenosyl-L-homocysteine + proton + Precorrin 1 | cytosol | - | SDB_RS14305 | -
S adenosyl L methionine precorrin 1 C methyltransferase | S-Adenosyl-L-methionine + Precorrin 1 ⇌ S-Adenosyl-L-homocysteine + dihydrosirohydrochlorin | cytosol | - | SDB_RS14305 | -
sirohydrochlorin dehydrogenase (NAD) | dihydrosirohydrochlorin + Nicotinamide adenine dinucleotide → proton + Nicotinamide adenine dinucleotide - reduced + sirohydrochlorin | cytosol | 1.3.1.76, 2.1.1.107 | 941429.3.1343_1_2.peg or 941429.3.1343_1_2.peg | -
sirohydrochlorin ferrochelatase | Fe2+ + sirohydrochlorin → 3 proton + Siroheme | cytosol | 2.1.1.107, 1.3.1.76, 4.99.1.4 | SDB_RS14305 | -

Genes: 941429.3.1307_35.peg, 941429.3.1877.peg, SDB_RS14425, 941429.3.1306_37.peg, SDB_RS08860, 941429.3.843_29.peg, SDB_RS14305, SDB_RS16545, SDB_RS09970, 941429.3.1343_1_2.peg